Pathway: Biosynthesis of cofactors - Candidatus Planktophila vernalis
KEGG pathway pvn01240
Organism: Candidatus Planktophila vernalis (Prokaryotes > Bacteria > Actinomycetota > Planktophila)
Derived from the reference map by orthology, which does not show that the pathway is active here.
Class: Pathway map

## Pyrimidine ribonucleotide biosynthesis, UMP => UDP/UTP,CDP/CTP (module M00052, complete in this genome)
1) UMP <=> UDP. ATP + UMP <=> ADP + UDP (R00158, EC 2.7.4.22). Catalysed by uridylate kinase: A7sIIA15_02445.
2) UDP <=> UTP. ATP + UDP <=> ADP + UTP (R00156, EC 2.7.4.6). Catalysed by nucleoside-diphosphate kinase: A7sIIA15_05165.
3) UTP => CTP. ATP + UTP + Ammonia <=> ADP + Orthophosphate + CTP (R00571, EC 6.3.4.2). Catalysed by CTP synthase: A7sIIA15_03765. Alternatively: ATP + UTP + L-Glutamine + H2O <=> ADP + Orthophosphate + CTP + L-Glutamate (R00573, EC 6.3.4.2). Catalysed by CTP synthase: A7sIIA15_03765.
4) CTP <=> CDP. ATP + CDP <=> ADP + CTP (R00570, EC 2.7.4.6). Catalysed by nucleoside-diphosphate kinase: A7sIIA15_05165.

## Coenzyme A biosynthesis, pantothenate => CoA (module M00120, complete in this genome)
1) Pantothenate => D-4'-Phosphopantothenate. ATP + Pantothenate <=> ADP + D-4'-Phosphopantothenate (R03018, EC 2.7.1.33). Catalysed by type III pantothenate kinase: A7sIIA15_00525.
2) D-4'-Phosphopantothenate => (R)-4'-Phosphopantothenoyl-L-cysteine. CTP + D-4'-Phosphopantothenate + L-Cysteine <=> CMP + Diphosphate + (R)-4'-Phosphopantothenoyl-L-cysteine (R04231, EC 6.3.2.5). Catalysed by phosphopantothenoylcysteine decarboxylase / phosphopantothenate---cysteine ligase: A7sIIA15_03480.
3) (R)-4'-Phosphopantothenoyl-L-cysteine => Pantetheine 4'-phosphate. (R)-4'-Phosphopantothenoyl-L-cysteine <=> Pantetheine 4'-phosphate + CO2 (R03269, EC 4.1.1.36). Catalysed by phosphopantothenoylcysteine decarboxylase / phosphopantothenate---cysteine ligase: A7sIIA15_03480.
4) Pantetheine 4'-phosphate => Dephospho-CoA. ATP + Pantetheine 4'-phosphate <=> Diphosphate + Dephospho-CoA (R03035, EC 2.7.7.3). Catalysed by pantetheine-phosphate adenylyltransferase: A7sIIA15_02730.
5) Dephospho-CoA => CoA. ATP + Dephospho-CoA <=> ADP + CoA (R00130, EC 2.7.1.24). Catalysed by dephospho-CoA kinase: A7sIIA15_04025.

## Adenine ribonucleotide biosynthesis, IMP => ADP,ATP (module M00049, complete in this genome)
1) IMP => N6-(1,2-Dicarboxyethyl)-AMP. GTP + IMP + L-Aspartate <=> GDP + Orthophosphate + N6-(1,2-Dicarboxyethyl)-AMP (R01135, EC 6.3.4.4). Catalysed by adenylosuccinate synthase: A7sIIA15_00330.
2) N6-(1,2-Dicarboxyethyl)-AMP => AMP. N6-(1,2-Dicarboxyethyl)-AMP <=> Fumarate + AMP (R01083, EC 4.3.2.2). Catalysed by adenylosuccinate lyase: A7sIIA15_00340.
3) AMP => ADP. ATP + AMP <=> 2 ADP (R00127, EC 2.7.4.3). Catalysed by adenylate kinase: A7sIIA15_01110.
4) ADP => ATP. ATP + NDP <=> ADP + Nucleoside triphosphate (R00331, EC 2.7.4.6). Catalysed by nucleoside-diphosphate kinase: A7sIIA15_05165.

## C1-unit interconversion, prokaryotes (module M00140, complete in this genome)
1) Tetrahydrofolate => 5,10-Methylenetetrahydrofolate. 5,10-Methylenetetrahydrofolate + Glycine + H2O <=> Tetrahydrofolate + L-Serine (R00945, EC 2.1.2.1). Catalysed by glycine hydroxymethyltransferase: A7sIIA15_01610.
2) 5,10-Methylenetetrahydrofolate <=> 5,10-Methenyltetrahydrofolate. 5,10-Methylenetetrahydrofolate + NADP+ <=> 5,10-Methenyltetrahydrofolate + NADPH (R01220, EC 1.5.1.5). Catalysed by methylenetetrahydrofolate dehydrogenase (NADP+) / methenyltetrahydrofolate cyclohydrolase: A7sIIA15_05830.
3) 5,10-Methenyltetrahydrofolate <=> 10-Formyltetrahydrofolate. 5,10-Methenyltetrahydrofolate + H2O <=> 10-Formyltetrahydrofolate + H+ (R01655, EC 3.5.4.9). Catalysed by methylenetetrahydrofolate dehydrogenase (NADP+) / methenyltetrahydrofolate cyclohydrolase: A7sIIA15_05830.
4) 10-Formyltetrahydrofolate => Tetrahydrofolate. Tetrahydrofolate + Formate + ATP <=> ADP + Orthophosphate + 10-Formyltetrahydrofolate (R00943, EC 6.3.4.3). Catalysed by formate--tetrahydrofolate ligase: A7sIIA15_04965.

## Lipoic acid biosynthesis, plants and bacteria, octanoyl-ACP => dihydrolipoyl-E2/H (module M00881, complete in this genome)
1) Octanoyl-[acp] => [Lipoyl-carrier protein E2]-N6-octanoyl-L-lysine. Octanoyl-[acp] + Lipoyl-carrier protein E2 <=> [Lipoyl-carrier protein E2]-N6-octanoyl-L-lysine + Acyl-carrier protein (R12427, EC 2.3.1.181). Catalysed by lipoyl(octanoyl) transferase: A7sIIA15_03070.
2) [Lipoyl-carrier protein E2]-N6-octanoyl-L-lysine => Enzyme N6-(dihydrolipoyl)lysine. [Lipoyl-carrier protein E2]-N6-octanoyl-L-lysine + [Fe-S] cluster scaffold protein carrying a [4Fe-4S]2+ cluster + 2 S-Adenosyl-L-methionine + 2 Reduced [2Fe-2S] ferredoxin + 8 H+ <=> Enzyme N6-(dihydrolipoyl)lysine + [Fe-S] cluster scaffold protein + 2 Hydrogen sulfide + 4 Fe2+ + 2 L-Methionine + 2 5'-Deoxyadenosine + 2 Oxidized [2Fe-2S] ferredoxin (R12423, EC 2.8.1.8). Catalysed by lipoyl synthase: A7sIIA15_03065.
3) From the substrate of step 1: Octanoyl-[acp] => [Glycine cleavage system H]-N6-octanoyl-L-lysine. Octanoyl-[acp] + Glycine cleavage system H <=> [Glycine cleavage system H]-N6-octanoyl-L-lysine + Acyl-carrier protein (R12428, EC 2.3.1.181). Catalysed by lipoyl(octanoyl) transferase: A7sIIA15_03070.
4) [Glycine cleavage system H]-N6-octanoyl-L-lysine => Dihydrolipoylprotein. [Glycine cleavage system H]-N6-octanoyl-L-lysine + [Fe-S] cluster scaffold protein carrying a [4Fe-4S]2+ cluster + 2 S-Adenosyl-L-methionine + 2 Reduced [2Fe-2S] ferredoxin + 8 H+ <=> Dihydrolipoylprotein + [Fe-S] cluster scaffold protein + 2 Hydrogen sulfide + 4 Fe2+ + 2 L-Methionine + 2 5'-Deoxyadenosine + 2 Oxidized [2Fe-2S] ferredoxin (R12424, EC 2.8.1.8). Catalysed by lipoyl synthase: A7sIIA15_03065.

## Riboflavin biosynthesis, plants and bacteria, GTP => riboflavin/FMN/FAD (module M00125, partly present)
1) GTP => 2,5-Diamino-6-(5-phospho-D-ribosylamino)pyrimidin-4(3H)-one. GTP + 4 H2O <=> Formate + 2,5-Diamino-6-(5-phospho-D-ribosylamino)pyrimidin-4(3H)-one + 2 Orthophosphate (R00425, EC 3.5.4.25). Catalysed by 3,4-dihydroxy 2-butanone 4-phosphate synthase / GTP cyclohydrolase II: A7sIIA15_04570.
2) 2,5-Diamino-6-(5-phospho-D-ribosylamino)pyrimidin-4(3H)-one => 5-Amino-6-(5'-phosphoribosylamino)uracil. 2,5-Diamino-6-(5-phospho-D-ribosylamino)pyrimidin-4(3H)-one + H2O <=> 5-Amino-6-(5'-phosphoribosylamino)uracil + Ammonia (R03459, EC 3.5.4.26). Catalysed by diaminohydroxyphosphoribosylaminopyrimidine deaminase / 5-amino-6-(5-phosphoribosylamino)uracil reductase: A7sIIA15_04580.
3) 5-Amino-6-(5'-phosphoribosylamino)uracil => 5-Amino-6-(5'-phospho-D-ribitylamino)uracil. 5-Amino-6-(5'-phospho-D-ribitylamino)uracil + NADP+ <=> 5-Amino-6-(5'-phosphoribosylamino)uracil + NADPH + H+ (R03458, EC 1.1.1.193). Catalysed by diaminohydroxyphosphoribosylaminopyrimidine deaminase / 5-amino-6-(5-phosphoribosylamino)uracil reductase: A7sIIA15_04580.
4) 5-Amino-6-(5'-phospho-D-ribitylamino)uracil => 5-Amino-6-(1-D-ribitylamino)uracil. Reaction R07280. No gene is listed for this step.
5) New starting compound: D-Ribulose 5-phosphate => L-3,4-Dihydroxybutan-2-one 4-phosphate. D-Ribulose 5-phosphate <=> L-3,4-Dihydroxybutan-2-one 4-phosphate + Formate (R07281, EC 4.1.99.12). Catalysed by 3,4-dihydroxy 2-butanone 4-phosphate synthase / GTP cyclohydrolase II: A7sIIA15_04570.
6) 5-Amino-6-(1-D-ribitylamino)uracil + L-3,4-Dihydroxybutan-2-one 4-phosphate => 6,7-Dimethyl-8-(D-ribityl)lumazine. 5-Amino-6-(1-D-ribitylamino)uracil + L-3,4-Dihydroxybutan-2-one 4-phosphate <=> 6,7-Dimethyl-8-(D-ribityl)lumazine + 2 H2O + Orthophosphate (R04457, EC 2.5.1.78). Catalysed by 6,7-dimethyl-8-ribityllumazine synthase: A7sIIA15_04565.
7) 6,7-Dimethyl-8-(D-ribityl)lumazine => Riboflavin. 2 6,7-Dimethyl-8-(D-ribityl)lumazine <=> Riboflavin + 5-Amino-6-(1-D-ribitylamino)uracil (R00066, EC 2.5.1.9). Catalysed by riboflavin synthase: A7sIIA15_04575.
8) Riboflavin => FMN. ATP + Riboflavin <=> ADP + FMN (R00549, EC 2.7.1.26). Catalysed by riboflavin kinase / FMN adenylyltransferase: A7sIIA15_02550.
9) FMN => FAD. ATP + FMN <=> Diphosphate + FAD (R00161, EC 2.7.7.2). Catalysed by riboflavin kinase / FMN adenylyltransferase: A7sIIA15_02550.

## Menaquinone biosynthesis, chorismate (+ polyprenyl-PP) => menaquinol (module M00116, partly present)
1) Chorismate <=> Isochorismate (R01717, EC 5.4.4.2). Catalysed by menaquinone-specific isochorismate synthase: A7sIIA15_00665.
2) Isochorismate => 2-Succinyl-5-enolpyruvyl-6-hydroxy-3-cyclohexene-1-carboxylate. Isochorismate + 2-Oxoglutarate <=> 2-Succinyl-5-enolpyruvyl-6-hydroxy-3-cyclohexene-1-carboxylate + CO2 (R08165, EC 2.2.1.9). Catalysed by 2-succinyl-5-enolpyruvyl-6-hydroxy-3-cyclohexene-1-carboxylate synthase: A7sIIA15_00660.
3) 2-Succinyl-5-enolpyruvyl-6-hydroxy-3-cyclohexene-1-carboxylate => (1R,6R)-6-Hydroxy-2-succinylcyclohexa-2,4-diene-1-carboxylate. Reaction R08166. No gene is listed for this step.
4) (1R,6R)-6-Hydroxy-2-succinylcyclohexa-2,4-diene-1-carboxylate => 2-Succinylbenzoate. 2-Succinylbenzoate + H2O <=> (1R,6R)-6-Hydroxy-2-succinylcyclohexa-2,4-diene-1-carboxylate (R04031, EC 4.2.1.113). Catalysed by o-succinylbenzoate synthase: A7sIIA15_00655.
5) 2-Succinylbenzoate => 2-Succinylbenzoyl-CoA. ATP + 2-Succinylbenzoate + CoA <=> AMP + Diphosphate + 2-Succinylbenzoyl-CoA (R04030, EC 6.2.1.26). Catalysed by o-succinylbenzoate---CoA ligase: A7sIIA15_00645.
6) 2-Succinylbenzoyl-CoA => 1,4-Dihydroxy-2-naphthoyl-CoA. 2-Succinylbenzoyl-CoA <=> 1,4-Dihydroxy-2-naphthoyl-CoA + H2O (R07263, EC 4.1.3.36). Catalysed by naphthoate synthase: A7sIIA15_00650.
7) 1,4-Dihydroxy-2-naphthoyl-CoA => 1,4-Dihydroxy-2-naphthoate. Reaction R07262. No gene is listed for this step.
8) 1,4-Dihydroxy-2-naphthoate + all-trans-Polyprenyl diphosphate => Demethylmenaquinol. all-trans-Polyprenyl diphosphate + 1,4-Dihydroxy-2-naphthoate <=> Demethylmenaquinol + Diphosphate + CO2 (R10757, EC 2.5.1.74). Catalysed by 1,4-dihydroxy-2-naphthoate polyprenyltransferase: A7sIIA15_00640.
9) Demethylmenaquinol => Menaquinol. Demethylmenaquinol + S-Adenosyl-L-methionine <=> Menaquinol + S-Adenosyl-L-homocysteine (R09736, EC 2.1.1.163). Catalysed by demethylmenaquinone methyltransferase / 2-methoxy-6-polyprenyl-1,4-benzoquinol methylase: A7sIIA15_00675.

## De novo pyrimidine biosynthesis, glutamine (+ PRPP) => UMP (module M00051, partly present)
1) L-Glutamine => Carbamoyl phosphate. 2 ATP + L-Glutamine + HCO3- + H2O <=> 2 ADP + Orthophosphate + L-Glutamate + Carbamoyl phosphate (R00575, EC 6.3.5.5). Catalysed by carbamoyl-phosphate synthase large subunit: A7sIIA15_03450; carbamoyl-phosphate synthase small subunit: A7sIIA15_03445.
2) Carbamoyl phosphate => N-Carbamoyl-L-aspartate. Carbamoyl phosphate + L-Aspartate <=> Orthophosphate + N-Carbamoyl-L-aspartate (R01397, EC 2.1.3.2). Catalysed by aspartate carbamoyltransferase catalytic subunit: A7sIIA15_03435.
3) N-Carbamoyl-L-aspartate => (S)-Dihydroorotate. (S)-Dihydroorotate + H2O <=> N-Carbamoyl-L-aspartate (R01993, EC 3.5.2.3). Catalysed by dihydroorotase: A7sIIA15_03440.
4) (S)-Dihydroorotate => Orotate. (S)-Dihydroorotate + NAD+ <=> Orotate + H+ + NADH (R01869, EC 1.3.1.14). Catalysed by dihydroorotate dehydrogenase electron transfer subunit: A7sIIA15_03455; dihydroorotate dehydrogenase (NAD+) catalytic subunit: A7sIIA15_03460.
5) Orotate + 5-Phospho-alpha-D-ribose 1-diphosphate => Orotidine 5'-phosphate. Orotidine 5'-phosphate + Diphosphate <=> Orotate + 5-Phospho-alpha-D-ribose 1-diphosphate (R01870, EC 2.4.2.10). Catalysed by orotate phosphoribosyltransferase: A7sIIA15_06800.
6) Orotidine 5'-phosphate => UMP. Orotidine 5'-phosphate <=> UMP + CO2 (R00965, EC 4.1.1.23). Catalysed by orotidine-5'-phosphate decarboxylase: A7sIIA15_03465.

## Molybdenum cofactor biosynthesis, GTP => molybdenum cofactor (module M00880, partly present)
1) GTP => (8S)-3',8-Cyclo-7,8-dihydroguanosine 5'-triphosphate. GTP + S-Adenosyl-L-methionine + Reduced acceptor <=> (8S)-3',8-Cyclo-7,8-dihydroguanosine 5'-triphosphate + 5'-Deoxyadenosine + L-Methionine + Acceptor (R09394, EC 4.1.99.22). Catalysed by GTP 3',8-cyclase: A7sIIA15_05000.
2) (8S)-3',8-Cyclo-7,8-dihydroguanosine 5'-triphosphate => Precursor Z. (8S)-3',8-Cyclo-7,8-dihydroguanosine 5'-triphosphate + H2O <=> Precursor Z + Diphosphate (R11372, EC 4.6.1.17). Catalysed by cyclic pyranopterin monophosphate synthase: A7sIIA15_05015.
3) Precursor Z => Molybdopterin. Precursor Z + 2 Thiocarboxy-[sulfur-carrier protein] <=> Molybdopterin + 2 Sulfur-carrier protein (R09395, EC 2.8.1.12). Catalysed by molybdopterin synthase catalytic subunit: A7sIIA15_05005.
4) Molybdopterin => Adenylated molybdopterin. Reaction R09726. No gene is listed for this step.
5) Adenylated molybdopterin => Molybdoenzyme molybdenum cofactor. Adenylated molybdopterin + Molybdate <=> Molybdoenzyme molybdenum cofactor + AMP + H2O (R09735, EC 2.10.1.1). Catalysed by molybdopterin molybdotransferase: A7sIIA15_05020, A7sIIA15_06180.

## Pantothenate biosynthesis, valine/L-aspartate => pantothenate (module M00119, partly present)
1) L-Valine <=> 3-Methyl-2-oxobutanoic acid. L-Valine + 2-Oxoglutarate <=> 3-Methyl-2-oxobutanoic acid + L-Glutamate (R01214, EC 2.6.1.42). Catalysed by branched-chain amino acid aminotransferase: A7sIIA15_02415, A7sIIA15_03255.
2) 3-Methyl-2-oxobutanoic acid => 2-Dehydropantoate. 5,10-Methylenetetrahydrofolate + 3-Methyl-2-oxobutanoic acid + H2O <=> Tetrahydrofolate + 2-Dehydropantoate (R01226, EC 2.1.2.11). Catalysed by 3-methyl-2-oxobutanoate hydroxymethyltransferase: A7sIIA15_02030.
3) 2-Dehydropantoate => (R)-Pantoate. Reaction R02472. No gene is listed for this step.
4) New starting compound: L-Aspartate => beta-Alanine. Reaction R00489. No gene is listed for this step.
5) (R)-Pantoate + beta-Alanine => Pantothenate. ATP + (R)-Pantoate + beta-Alanine <=> AMP + Diphosphate + Pantothenate (R02473, EC 6.3.2.1). Catalysed by pantoate--beta-alanine ligase: A7sIIA15_00520.

## Further reactions
L-Glutamate => L-Glutamyl-tRNA(Glu). tRNA(Glu) + L-Glutamate + ATP <=> L-Glutamyl-tRNA(Glu) + Diphosphate + AMP (R05578, EC 6.1.1.17). Catalysed by glutamyl-tRNA synthetase: A7sIIA15_05075.
(S)-4-Amino-5-oxopentanoate => 5-Aminolevulinate. 5-Aminolevulinate <=> (S)-4-Amino-5-oxopentanoate (R02272, EC 5.4.3.8). Catalysed by glutamate-1-semialdehyde 2,1-aminomutase: A7sIIA15_00160, A7sIIA15_06465, A7sIIA15_06705.
Malonyl-[acp] methyl ester => 3-Ketoglutaryl-[acp] methyl ester. Malonyl-[acp] methyl ester + Malonyl-[acyl-carrier protein] <=> 3-Ketoglutaryl-[acp] methyl ester + CO2 + Acyl-carrier protein (R10115, EC 2.3.1.179). Catalysed by 3-oxoacyl-[acyl-carrier-protein] synthase II: A7sIIA15_02235.
3-Ketoglutaryl-[acp] methyl ester => 3-Hydroxyglutaryl-[acp] methyl ester. 3-Ketoglutaryl-[acp] methyl ester + NADPH + H+ <=> 3-Hydroxyglutaryl-[acp] methyl ester + NADP+ (R10116, EC 1.1.1.100). Catalysed by 3-oxoacyl-[acyl-carrier protein] reductase: A7sIIA15_04615.
Glutaryl-[acp] methyl ester => 3-Ketopimeloyl-[acp] methyl ester. Glutaryl-[acp] methyl ester + Malonyl-[acyl-carrier protein] <=> 3-Ketopimeloyl-[acp] methyl ester + CO2 + Acyl-carrier protein (R10119, EC 2.3.1.179). Catalysed by 3-oxoacyl-[acyl-carrier-protein] synthase II: A7sIIA15_02235.
3-Ketopimeloyl-[acp] methyl ester => 3-Hydroxypimeloyl-[acp] methyl ester. 3-Ketopimeloyl-[acp] methyl ester + NADPH + H+ <=> 3-Hydroxypimeloyl-[acp] methyl ester + NADP+ (R10120, EC 1.1.1.100). Catalysed by 3-oxoacyl-[acyl-carrier protein] reductase: A7sIIA15_04615.
Thiamin monophosphate => Thiamin diphosphate. ATP + Thiamin monophosphate <=> ADP + Thiamin diphosphate (R00617, EC 2.7.4.16). Catalysed by thiamine-monophosphate kinase: A7sIIA15_02710.
2-Methoxy-6-all-trans-polyprenyl-1,4-benzoquinol => 5-Methoxy-2-methyl-3-(all-trans-polyprenyl)benzene-1,4-diol. S-Adenosyl-L-methionine + 2-Methoxy-6-all-trans-polyprenyl-1,4-benzoquinol <=> S-Adenosyl-L-homocysteine + 5-Methoxy-2-methyl-3-(all-trans-polyprenyl)benzene-1,4-diol (R09737, EC 2.1.1.201). Catalysed by demethylmenaquinone methyltransferase / 2-methoxy-6-polyprenyl-1,4-benzoquinol methylase: A7sIIA15_00675.
Cob(II)yrinate a,c diamide => Adenosyl cobyrinate a,c diamide. 2 ATP + 2 Cob(II)yrinate a,c diamide + [Reduced NADPH---hemoprotein reductase] <=> 2 Triphosphate + 2 Adenosyl cobyrinate a,c diamide + [Oxidized NADPH---hemoprotein reductase] (R12184, EC 2.5.1.17). Catalysed by cob(I)alamin adenosyltransferase: A7sIIA15_01680.
N1-(5-Phospho-alpha-D-ribosyl)-5,6-dimethylbenzimidazole => alpha-Ribazole. N1-(5-Phospho-alpha-D-ribosyl)-5,6-dimethylbenzimidazole + H2O <=> alpha-Ribazole + Orthophosphate (R04594, EC 3.1.3.73). Catalysed by ribonuclease H / adenosylcobalamin/alpha-ribazole phosphatase: A7sIIA15_01770.
L-Tryptophan => L-Formylkynurenine. L-Tryptophan + Oxygen <=> L-Formylkynurenine (R00678, EC 1.13.11.11, 1.13.11.52). Catalysed by tryptophan 2,3-dioxygenase: A7sIIA15_00195; indoleamine 2,3-dioxygenase: A7sIIA15_02365.
3-Hydroxy-L-kynurenine => 3-Hydroxyanthranilate. 3-Hydroxy-L-kynurenine + H2O <=> 3-Hydroxyanthranilate + L-Alanine (R02668, EC 3.7.1.3). Catalysed by kynureninase: A7sIIA15_00200.
Nicotinate D-ribonucleotide => Deamino-NAD+. ATP + Nicotinate D-ribonucleotide <=> Diphosphate + Deamino-NAD+ (R03005, EC 2.7.7.18). Catalysed by nicotinate-nucleotide adenylyltransferase: A7sIIA15_02300.
Deamino-NAD+ => NAD+. ATP + Deamino-NAD+ + L-Glutamine + H2O <=> AMP + Diphosphate + NAD+ + L-Glutamate (R00257, EC 6.3.5.1). Catalysed by NAD+ synthase (glutamine-hydrolysing): A7sIIA15_02035.
D-Fructose 6-phosphate => D-Mannose 6-phosphate. D-Mannose 6-phosphate <=> D-Fructose 6-phosphate (R00772, EC 5.3.1.8). Catalysed by mannose-6-phosphate isomerase: A7sIIA15_03235.
D-Mannose 1-phosphate => GDP-mannose. GTP + D-Mannose 1-phosphate <=> Diphosphate + GDP-mannose (R00885, EC 2.7.7.13). Catalysed by mannose-1-phosphate guanylyltransferase: A7sIIA15_05540.
7,8-Dihydroneopterin => 6-(Hydroxymethyl)-7,8-dihydropterin. 7,8-Dihydroneopterin <=> Glycolaldehyde + 6-(Hydroxymethyl)-7,8-dihydropterin (R03504, EC 4.1.2.25). Catalysed by 7,8-dihydroneopterin aldolase/epimerase/oxygenase: A7sIIA15_00510.
6-(Hydroxymethyl)-7,8-dihydropterin => Dihydropteroate. 6-(Hydroxymethyl)-7,8-dihydropterin + 4-Aminobenzoate <=> Dihydropteroate + H2O (R03066, EC 2.5.1.15). Catalysed by dihydropteroate synthase: A7sIIA15_00505.
6-Hydroxymethyl-7,8-dihydropterin diphosphate => Dihydropteroate. 6-Hydroxymethyl-7,8-dihydropterin diphosphate + 4-Aminobenzoate <=> Diphosphate + Dihydropteroate (R03067, EC 2.5.1.15). Catalysed by dihydropteroate synthase: A7sIIA15_00505.
Dihydropteroate => Dihydrofolate. ATP + Dihydropteroate + L-Glutamate <=> ADP + Orthophosphate + Dihydrofolate (R02237, EC 6.3.2.12, 6.3.2.17). Catalysed by dihydrofolate synthase / folylpolyglutamate synthase: A7sIIA15_05175.
UDP-glucose => UDP-glucuronate. UDP-glucose + H2O + 2 NAD+ <=> UDP-glucuronate + 2 NADH + 2 H+ (R00286, EC 1.1.1.22). Catalysed by UDPglucose 6-dehydrogenase: A7sIIA15_05680.
Pyridoxine phosphate => Pyridoxal phosphate. Pyridoxine phosphate + Oxygen <=> Hydrogen peroxide + Pyridoxal phosphate (R00278, EC 1.4.3.5). Catalysed by pyridoxamine 5'-phosphate oxidase: A7sIIA15_06275.
3-Aminopropanal => beta-Alanine. 3-Aminopropanal + NAD+ + H2O <=> beta-Alanine + NADH + H+ (R00904, EC 1.2.1.3). Catalysed by aldehyde dehydrogenase (NAD+): A7sIIA15_05740.
D-Ribose 5-phosphate + D-Glyceraldehyde 3-phosphate + L-Glutamine => Pyridoxal phosphate. D-Ribose 5-phosphate + D-Glyceraldehyde 3-phosphate + L-Glutamine <=> Pyridoxal phosphate + L-Glutamate + 3 H2O + Orthophosphate (R10089, EC 4.3.3.6). Catalysed by pyridoxal 5'-phosphate synthase pdxS subunit: A7sIIA15_03300; pyridoxal 5'-phosphate synthase pdxT subunit: A7sIIA15_03305.
Chorismate => 4-Amino-4-deoxychorismate. Chorismate + L-Glutamine <=> 4-Amino-4-deoxychorismate + L-Glutamate (R01716, EC 2.6.1.85). Catalysed by para-aminobenzoate synthetase component II: A7sIIA15_00060; para-aminobenzoate synthetase component I: A7sIIA15_03250.
Heme => Heme O. Heme + H2O + trans,trans-Farnesyl diphosphate <=> Heme O + Diphosphate (R07411, EC 2.5.1.141). Catalysed by heme o synthase: A7sIIA15_00465.
Heme O => Heme A. Heme O + H2O + 2 Acceptor <=> Heme A + 2 Reduced acceptor (R07412, EC 1.17.99.9). Catalysed by heme a synthase: A7sIIA15_03945.
GTP => 7,8-Dihydroneopterin 3'-triphosphate. GTP + H2O <=> 7,8-Dihydroneopterin 3'-triphosphate + Formate (R00424, EC 3.5.4.16). Catalysed by GTP cyclohydrolase IA: A7sIIA15_00500.
NAD+ => NADP+. ATP + NAD+ <=> ADP + NADP+ (R00104, EC 2.7.1.23). Catalysed by NAD+ kinase: A7sIIA15_03775.
Tetrahydrofolate <=> THF-L-glutamate. ATP + Tetrahydrofolate + L-Glutamate <=> ADP + Orthophosphate + THF-L-glutamate (R00942, EC 6.3.2.17). Catalysed by dihydrofolate synthase / folylpolyglutamate synthase: A7sIIA15_05175.
Enzyme N6-(dihydrolipoyl)lysine <=> Enzyme N6-(lipoyl)lysine. Enzyme N6-(dihydrolipoyl)lysine + NAD+ <=> Enzyme N6-(lipoyl)lysine + NADH + H+ (R07618, EC 1.8.1.4). Catalysed by dihydrolipoyl dehydrogenase: A7sIIA15_03100.
L-Methionine => S-Adenosyl-L-methionine. Orthophosphate + Diphosphate + S-Adenosyl-L-methionine <=> ATP + L-Methionine + H2O (R00177, EC 2.5.1.6). Catalysed by S-adenosylmethionine synthetase: A7sIIA15_03485.
Cob(I)alamin => Cobamide coenzyme. ATP + Cob(I)alamin <=> Triphosphate + Cobamide coenzyme (R01492, EC 2.5.1.17). Catalysed by cob(I)alamin adenosyltransferase: A7sIIA15_01680.
L-Cysteine => [Enzyme]-S-sulfanylcysteine. [Enzyme]-cysteine + L-Cysteine <=> [Enzyme]-S-sulfanylcysteine + L-Alanine (R07460, EC 2.8.1.7). Catalysed by cysteine desulfurase: A7sIIA15_02285.
THF-polyglutamate <=> THF-polyglutamate. ATP + THF-polyglutamate(n) + L-Glutamate <=> ADP + Orthophosphate + THF-polyglutamate(n+1) (R04241, EC 6.3.2.17). Catalysed by dihydrofolate synthase / folylpolyglutamate synthase: A7sIIA15_05175.

## Other genes on the map
A7sIIA15_00515: 2-amino-4-hydroxy-6-hydroxymethyldihydropteridine diphosphokinase [K00950; EC 2.7.6.3]

## Modules complete in this genome
Adenine ribonucleotide biosynthesis, IMP => ADP,ATP (M00049)
Pyrimidine ribonucleotide biosynthesis, UMP => UDP/UTP,CDP/CTP (M00052)
C1-unit interconversion, prokaryotes (M00140)
Coenzyme A biosynthesis, pantothenate => CoA (M00120)
Lipoic acid biosynthesis, plants and bacteria, octanoyl-ACP => dihydrolipoyl-E2/H (M00881)
Pyridoxal phosphate biosynthesis, R5P + glyceraldehyde-3P + glutamine => pyridoxal-P (M00916)
